Leptolyngbya_sp.O-77 (paromita98/RECONSTRUCTION-OF-GENOME-SCALE-METABOLIC-MODEL): beta-alanine biosynthesis I
Organism: an organism or community that the file does not name
7 reactions and 7 genes.

- H2O + O2 + Putrescine => NH3 + H2O2 + 4-Aminobutanal in the cytosol. Putrescine:oxygen oxidoreductase (deaminating) (EC 1.4.3.22), encoded by NZ_AP017367_1_2337807_2335879.
- H2O + O2 + Histamine => NH3 + H2O2 + Imidazole acetaldehyde in the cytosol. 1H-Imidazole-4-ethanamine:oxygen oxidoreductase (deaminating) (copper-containing) (EC 1.4.3.22), encoded by NZ_AP017367_1_2337807_2335879.
- H2O + O2 + Tryptamine => NH3 + H2O2 + Indoleacetaldehyde in the cytosol. Tryptamine:oxygen oxidoreductase(deaminating)(flavin-containing) (EC 1.4.3.22), encoded by NZ_AP017367_1_2337807_2335879 or NZ_AP017367_1_3913643_3914974.
- H2O + NAD + Betaine aldehyde => 2 H+ + NADH + BET in the cytosol. p-cumic alcohol:NAD+ oxidoreductase (EC 1.2.1.8), encoded by NZ_AP017367_1_1610147_1608759 or NZ_AP017367_1_2937653_2939086 or NZ_AP017367_1_3377045_3378466 or NZ_AP017367_1_3406301_3404772 or NZ_AP017367_1_834814_833429.
- H2O + NADP + Betaine aldehyde <=> 2 H+ + NADPH + BET in the cytosol. p-Cumic alcohol:NADP+ oxidoreductase (EC 1.2.1.8), encoded by NZ_AP017367_1_1610147_1608759 or NZ_AP017367_1_2937653_2939086 or NZ_AP017367_1_3377045_3378466 or NZ_AP017367_1_3406301_3404772 or NZ_AP017367_1_834814_833429.
- H2O + O2 + 1,3-Propanediamine => NH3 + H2O2 + 3-Aminopropanal in the cytosol. primary-amine oxidase (EC 1.4.3.22), encoded by NZ_AP017367_1_2337807_2335879.
- H2O + O2 + N-Methylputrescine => NH3 + H2O2 + 4-Methylaminobutanal in the cytosol. rxn03639 (EC 1.4.3.22), encoded by NZ_AP017367_1_2337807_2335879.

Genes: NZ_AP017367_1_2337807_2335879, NZ_AP017367_1_3913643_3914974, NZ_AP017367_1_1610147_1608759, NZ_AP017367_1_2937653_2939086, NZ_AP017367_1_3377045_3378466, NZ_AP017367_1_3406301_3404772, NZ_AP017367_1_834814_833429